Degradation of aromatic compounds - Microbacterium lushaniae
KEGG pathway mlz01220
Organism: Microbacterium lushaniae (Prokaryotes > Bacteria > Actinomycetota > Microbacterium)
The steps and any description are KEGG's general ones. This genome's genes are matched to them by orthology.
Class: Pathway map

[Reactions]
  Catechol => 2-Hydroxymuconate semialdehyde. Catechol + Oxygen <=> 2-Hydroxymuconate semialdehyde (R00816, EC 1.13.11.2). Catalysed by catechol 2,3-dioxygenase: F6J85_01785, F6J85_10290; catechol 2,3-dioxygenase: F6J85_12260.
  4-Methylcatechol => 2-Hydroxy-5-methyl-cis,cis-muconic semialdehyde. 4-Methylcatechol + Oxygen <=> 2-Hydroxy-5-methyl-cis,cis-muconic semialdehyde (R05295, EC 1.13.11.2). Catalysed by catechol 2,3-dioxygenase: F6J85_01785, F6J85_10290; catechol 2,3-dioxygenase: F6J85_12260.
  trans-Cinnamate => cis-3-(3-Carboxyethenyl)-3,5-cyclohexadiene-1,2-diol. trans-Cinnamate + Oxygen + NADH + H+ <=> cis-3-(3-Carboxyethenyl)-3,5-cyclohexadiene-1,2-diol + NAD+ (R06783, EC 1.14.12.19). Catalysed by 3-phenylpropionate/trans-cinnamate dioxygenase ferredoxin component: F6J85_07475.
  p-Tolualdehyde => Toluate. p-Tolualdehyde + NADP+ + H2O <=> Toluate + NADPH + H+ (R05289, EC 1.2.1.28). Catalysed by benzaldehyde dehydrogenase (NAD): F6J85_16425.
  2-Methylbenzaldehyde => o-Toluate. 2-Methylbenzaldehyde + NADP+ + H2O <=> o-Toluate + NADPH + H+ (R05663, EC 1.2.1.28). Catalysed by benzaldehyde dehydrogenase (NAD): F6J85_16425.
  3-Methylbenzaldehyde => m-Methylbenzoate. 3-Methylbenzaldehyde + NADP+ + H2O <=> m-Methylbenzoate + NADPH + H+ (R05664, EC 1.2.1.28). Catalysed by benzaldehyde dehydrogenase (NAD): F6J85_16425.
  2-Hydroxy-5-carboxymethylmuconate semialdehyde => 5-Carboxymethyl-2-hydroxymuconate. 2-Hydroxy-5-carboxymethylmuconate semialdehyde + NAD+ + H2O <=> 5-Carboxymethyl-2-hydroxymuconate + NADH + H+ (R04418, EC 1.2.1.60). Catalysed by 5-carboxymethyl-2-hydroxymuconic-semialdehyde dehydrogenase: hpaE (F6J85_04135).
  2-Oxo-2,3-dihydrofuran-5-acetate => 3-Oxoadipate. 2-Oxo-2,3-dihydrofuran-5-acetate + H2O <=> 3-Oxoadipate (R02991, EC 3.1.1.24). Catalysed by 3-oxoadipate enol-lactonase: F6J85_09360.
  Benzaldehyde => Benzoate. Benzaldehyde + NAD+ + H2O <=> Benzoate + NADH + H+ (R01419, EC 1.2.1.28). Catalysed by benzaldehyde dehydrogenase (NAD): F6J85_16425.
  3,4-Dihydroxybenzoate => 3-Carboxy-cis,cis-muconate. 3,4-Dihydroxybenzoate + Oxygen <=> 3-Carboxy-cis,cis-muconate (R01631, EC 1.13.11.3). Catalysed by protocatechuate 3,4-dioxygenase, alpha subunit: pcaG (F6J85_16310); protocatechuate 3,4-dioxygenase, beta subunit: pcaH (F6J85_16315).
  3-Carboxy-cis,cis-muconate => 2-Carboxy-2,5-dihydro-5-oxofuran-2-acetate. 2-Carboxy-2,5-dihydro-5-oxofuran-2-acetate <=> 3-Carboxy-cis,cis-muconate (R03307, EC 5.5.1.2). Catalysed by 3-carboxy-cis,cis-muconate cycloisomerase: F6J85_16305.
  2-Carboxy-2,5-dihydro-5-oxofuran-2-acetate => 2-Oxo-2,3-dihydrofuran-5-acetate. 2-Carboxy-2,5-dihydro-5-oxofuran-2-acetate <=> 2-Oxo-2,3-dihydrofuran-5-acetate + CO2 (R03470, EC 4.1.1.44). Catalysed by 4-carboxymuconolactone decarboxylase: F6J85_02185, F6J85_04265, pcaC (F6J85_16295).
  4-Hydroxybenzoate => 3,4-Dihydroxybenzoate. 4-Hydroxybenzoate + Oxygen + NADPH + H+ <=> 3,4-Dihydroxybenzoate + NADP+ + H2O (R01298, EC 1.14.13.2). Catalysed by p-hydroxybenzoate 3-monooxygenase: F6J85_14770.
  2,3-Dihydroxytoluene => 2-Hydroxy-6-keto-2,4-heptadienoate. 2,3-Dihydroxytoluene + Oxygen <=> 2-Hydroxy-6-keto-2,4-heptadienoate (R04089, EC 1.13.11.2). Catalysed by catechol 2,3-dioxygenase: F6J85_01785, F6J85_10290; catechol 2,3-dioxygenase: F6J85_12260.
  3-Hydroxybenzaldehyde => 3-Hydroxybenzoate. 3-Hydroxybenzaldehyde + NAD+ + H2O <=> 3-Hydroxybenzoate + NADH + H+ (R07667, EC 1.2.1.28). Catalysed by benzaldehyde dehydrogenase (NAD): F6J85_16425.
  epsilon-Caprolactone => 6-Hydroxyhexanoic acid. epsilon-Caprolactone + H2O <=> 6-Hydroxyhexanoic acid (R03751, EC 3.1.1.17). Catalysed by gluconolactonase: F6J85_14860.
  4-Hydroxyphenylacetate => 3,4-Dihydroxyphenylacetate. 4-Hydroxyphenylacetate + Oxygen + NADH + H+ <=> 3,4-Dihydroxyphenylacetate + NAD+ + H2O (R02698, EC 1.14.14.9). Catalysed by 4-hydroxyphenylacetate 3-monooxygenase: F6J85_16555.
  3-Vinylcatechol => 2-Hydroxy-6-oxoocta-2,4,7-trienoate. 3-Vinylcatechol + Oxygen <=> 2-Hydroxy-6-oxoocta-2,4,7-trienoate (R05404, EC 1.13.11.2). Catalysed by catechol 2,3-dioxygenase: F6J85_01785, F6J85_10290; catechol 2,3-dioxygenase: F6J85_12260.
  Phenylpropanoate => cis-3-(Carboxy-ethyl)-3,5-cyclo-hexadiene-1,2-diol. Phenylpropanoate + Oxygen + NADH + H+ <=> cis-3-(Carboxy-ethyl)-3,5-cyclo-hexadiene-1,2-diol + NAD+ (R06782, EC 1.14.12.19). Catalysed by 3-phenylpropionate/trans-cinnamate dioxygenase ferredoxin component: F6J85_07475.
  1-Hydroxymethylnaphthalene => 1-Naphthaldehyde. 1-Hydroxymethylnaphthalene + NAD+ <=> 1-Naphthaldehyde + NADH + H+ (R06917, EC 1.1.1.1). Catalysed by S-(hydroxymethyl)glutathione dehydrogenase / alcohol dehydrogenase: F6J85_16435; alcohol dehydrogenase, propanol-preferring: F6J85_17070.
  (2-Naphthyl)methanol => 2-Naphthaldehyde. (2-Naphthyl)methanol + NAD+ <=> 2-Naphthaldehyde + NADH + H+ (R06927, EC 1.1.1.1). Catalysed by S-(hydroxymethyl)glutathione dehydrogenase / alcohol dehydrogenase: F6J85_16435; alcohol dehydrogenase, propanol-preferring: F6J85_17070.
